Ubiquinone and other terpenoid-quinone biosynthesis in Salmonella enterica subsp enterica serovar Agona str SL483
Subsystem of AGORA2 Salmonella enterica subsp enterica serovar Agona str SL483, a genome-scale metabolic model of Salmonella enterica subsp enterica serovar Agona str SL483, version 2.01. It holds 23 reactions and 17 genes.

reaction | equation | compartment | EC | gene rule | PMID
oxidoreductase | 2-Octaprenyl-3-methyl-6-methoxy-1,4-benzoquinone + Nicotinamide adenine dinucleotide phosphate - reduced + O2 -> Water + Nicotinamide adenine dinucleotide phosphate + 2-Octaprenyl-3-methyl-5-hydroxy-6-methoxy-1,4-benzoquinone | cytosol | 1.14.13.- | 454166.8.721_16.peg | -
3-demethylubiquinone-9 3-o-methyltransferase | S-Adenosyl-L-methionine + 2-Octaprenyl-3-methyl-5-hydroxy-6-methoxy-1,4-benzoquinone <-> S-Adenosyl-L-homocysteine + Ubiquinone-8 | cytosol | 2.1.1.64 | 454166.8.2360_11.peg or 454166.8.2360_11.peg or 454166.8.4665_11.peg or 454166.8.4665_11.peg | -
S-adenosylmethione:2-demthylmenaquinone methyltransferase (menaquinone 8) | 2-Demethylmenaquinone 8 + S-Adenosyl-L-methionine <-> S-Adenosyl-L-homocysteine + proton + Menaquinone 8 | cytosol | - | 454166.8.4080.peg | -
S-adenosylmethione:2-demthylmenaquinole methyltransferase (menaquinone 8) | 2-Demethylmenaquinol 8 + S-Adenosyl-L-methionine -> S-Adenosyl-L-homocysteine + proton + Menaquinol 8 | cytosol | 2.1.1.163 | - | -
Chorismate pyruvate lyase | chorismate -> 4-hydroxybenzoate + Pyruvate | cytosol | 4.1.3.40 | 454166.8.4339_1.peg | -
Hydroxybenzoate octaprenyltransferase | 4-hydroxybenzoate + all-trans-Octaprenyl diphosphate -> 3-Octaprenyl-4-hydroxybenzoate + Diphosphate | cytosol | 2.5.1.39 | 454166.8.4340_4.peg | -
Octaprenyl-hydroxybenzoate decarboxylase | 3-Octaprenyl-4-hydroxybenzoate + proton -> 2-Octaprenylphenol + Carbon dioxide | cytosol | 4.1.1.- | 454166.8.4088_6.peg | -
2-Octaprenylphenol hydroxylase (anaerobic) | 2-Octaprenylphenol + 2 ATP + 3 Water + Nicotinamide adenine dinucleotide -> 2-Octaprenyl-6-hydroxyphenol + 2 ADP + 3 proton + Nicotinamide adenine dinucleotide - reduced + 2 hydrogenphosphate | cytosol | - | - | -
2-octaprenyl-6-hydroxyphenol methylase | 2-Octaprenyl-6-hydroxyphenol + S-Adenosyl-L-methionine -> 2-Octaprenyl-6-methoxyphenol + S-Adenosyl-L-homocysteine + proton | cytosol | 2.1.1.222, 2.1.1.64 | 454166.8.2360_11.peg or 454166.8.2360_11.peg or 454166.8.4665_11.peg or 454166.8.4665_11.peg | -
2-octaprenyl-6-methoxyphenol hydroxylase | 2-Octaprenyl-6-methoxyphenol + O2 -> 2-Octaprenyl-6-methoxy-1,4-benzoquinone + Water | cytosol | 1.14.13.- | 454166.8.3131.peg | -
2-octaprenyl-6-methoxyphenol hydroxylase (anaerobic) | 2-Octaprenyl-6-methoxyphenol + 2 ATP + 3 Water + Nicotinamide adenine dinucleotide -> 2-Octaprenyl-6-methoxy-1,4-benzoquinol + 2 ADP + 3 proton + Nicotinamide adenine dinucleotide - reduced + 2 hydrogenphosphate | cytosol | 1.14.13.- | - | -
2-Octaprenyl-6-methoxy-benzoquinol methylase | 2-Octaprenyl-6-methoxy-1,4-benzoquinol + S-Adenosyl-L-methionine -> 2-Octaprenyl-3-methyl-6-methoxy- 1,4-benzoquinol + S-Adenosyl-L-homocysteine + proton | cytosol | 2.1.1.201 | - | -
2-Octaprenyl-3-methyl-6-methoxy-1,4-benzoquinol hydroxylase (anaerobic) | 2-Octaprenyl-3-methyl-6-methoxy- 1,4-benzoquinol + 2 ATP + 3 Water + Nicotinamide adenine dinucleotide -> 2-Octaprenyl-3-methyl-5-hydroxy-6-methoxy-1,4-benzoquinol + 2 ADP + 3 proton + Nicotinamide adenine dinucleotide - reduced + 2 hydrogenphosphate | cytosol | 1.14.13.- | - | -
3-Dimethylubiquinonol 3-methyltransferase | 2-Octaprenyl-3-methyl-5-hydroxy-6-methoxy-1,4-benzoquinol + S-Adenosyl-L-methionine -> S-Adenosyl-L-homocysteine + proton + Ubiquinol-8 | cytosol | 2.1.1.64 | - | -
isochorismate synthase | chorismate <-> Isochorismate | cytosol | 5.4.99.6 | 454166.8.2395.peg | -
2-succinyl-5-enolpyruvyl-6-hydroxy-3-cyclohexene-1-carboxylic-acid synthase | 2-Oxoglutarate + proton + Isochorismate -> 2-Succinyl-5-enolpyruvyl-6-hydroxy-3-cyclohexene-1-carboxylate + Carbon dioxide | cytosol | 2.2.1.9 | 454166.8.2394.peg | -
2-succinyl-6-hydroxy-2,4-cyclohexadiene-1-carboxylate synthase | 2-Succinyl-5-enolpyruvyl-6-hydroxy-3-cyclohexene-1-carboxylate -> 2-Succinyl-6-hydroxy-2,4-cyclohexadiene-1-carboxylate + Pyruvate | cytosol | 4.2.99.20 | 454166.8.2393.peg | -
O-succinylbenzoate-CoA synthase | 2-Succinyl-6-hydroxy-2,4-cyclohexadiene-1-carboxylate -> Water + o-Succinylbenzoate | cytosol | 4.2.1.- | 454166.8.2391.peg | -
o-succinylbenzoate-CoA ligase | ATP + Coenzyme A + o-Succinylbenzoate -> AMP + Diphosphate + O-Succinylbenzoyl-CoA | cytosol | 6.2.1.26 | 454166.8.2390.peg | -
1,4-dihydroxy-2-naphthoyl-CoA synthase | proton + O-Succinylbenzoyl-CoA -> 1,4-Dihydroxy-2-naphthoyl-CoA + Water | cytosol | - | SEAG_RS11790 | -
1,4-dihydroxy-2-naphthoyl-CoA hydrolase | 1,4-Dihydroxy-2-naphthoyl-CoA + Water -> Coenzyme A + 1,4-Dihydroxy-2-naphthoate + proton | cytosol | - | 454166.8.1769.peg | -
1,4-dihydroxy-2-naphthoate octaprenyltransferase | 1,4-Dihydroxy-2-naphthoate + all-trans-Octaprenyl diphosphate -> 2-Demethylmenaquinone 8 + Carbon dioxide + proton + Diphosphate | cytosol | - | 454166.8.4206.peg | -
naphthoate synthase | O-Succinylbenzoyl-CoA -> Coenzyme A + 1,4-Dihydroxy-2-naphthoate | cytosol | 4.1.3.36 | 454166.8.2392.peg | -

Genes: 454166.8.721_16.peg, 454166.8.3131.peg, 454166.8.4080.peg, 454166.8.4339_1.peg, 454166.8.4206.peg, SEAG_RS11790, 454166.8.2360_11.peg, 454166.8.4665_11.peg, 454166.8.4340_4.peg, 454166.8.2395.peg, 454166.8.1769.peg, 454166.8.2392.peg, 454166.8.4088_6.peg, 454166.8.2394.peg, 454166.8.2393.peg, 454166.8.2390.peg, 454166.8.2391.peg